Cardiolipin Biosynthesis CL(18:1(9Z)/18:3(6Z,9Z,12Z)/18:3(6Z,9Z,12Z)/20:1(13Z)) (SMP0081657, PW082673)

Organism: Arabidopsis thaliana
Category: Metabolic

Summary
Cardiolipin (CL) is an important component of the inner mitochondrial membrane, and it is essential for the optimal function of numerous enzymes that are involved in mitochondrial energy metabolism (Wikipedia). Cardiolipin biosynthesis occurs mainly in the mitochondria. All membrane-localized enzymes are coloured dark green in the image. First, dihydroxyacetone phosphate (or glycerone phosphate) from glycolysis is used by the chloroplastic enzyme glycerol-3-phosphate dehydrogenase [NAD(+)] to synthesize sn-glycerol 3-phosphate. Second, the mitochondrial enzyme glycerol-3-phosphate acyltransferase esterifies an acyl-group to the sn-1 position of sn-glycerol 3-phosphate to form 1-acyl-sn-glycerol 3-phosphate (lysophosphatidic acid or LPA). Third, the enzyme 1-acyl-sn-glycerol-3-phosphate acyltransferase converts LPA into phosphatidic acid (PA or 1,2-diacyl-sn-glycerol 3-phosphate) by esterifying an acyl-group to the sn-2 position of the glycerol backbone. PA is then transferred to the inner mitochondrial membrane to continue cardiolipin synthesis. Fourth, magnesium-dependent phosphatidate cytidylyltransferase catalyzes the conversion of PA into CDP-diacylglycerol. Fifth, CDP-diacylglycerol--glycerol-3-phosphate 3-phosphatidyltransferase synthesizes phosphatidylglycerophosphate (PGP). Sixth, phosphatidylglycerophosphatase and protein-tyrosine phosphatase dephosphorylates PGP to form phosphatidylglycerol (PG). Last, cardiolipin synthase catalyzes the synthesis of cardiolipin by transferring a phosphatidyl group from a second CDP-diacylglycerol to PG. It requires a divalent metal cation cofactor.

Proteins
Cardiolipin synthase (CMP-forming), mitochondrial (CLS, Q93YW7); Phosphatidate cytidylyltransferase 1 (CDS1, O04928); 1-acyl-sn-glycerol-3-phosphate acyltransferase 3 (LPAT3, Q9SYC8); Putative dual specificity protein phosphatase DSP8 (AT2G35680, Q9ZQP1); glycerol-3-phosphate acyltransferase 1 (GPAT1, Q9SHJ5); CDP-diacylglycerol--glycerol-3-phosphate 3-phosphatidyltransferase 1, chloroplastic (PGP1, O80952); Glycerol-3-phosphate dehydrogenase [NAD(+)] 1, chloroplastic (DHAPRD, Q9SCX9)

Metabolites
CDP-DG(18:1(9Z)/18:3(6Z,9Z,12Z)); CDP-DG(18:3(6Z,9Z,12Z)/20:1(13Z)); CL(18:1(9Z)/18:3(6Z,9Z,12Z)/18:3(6Z,9Z,12Z)/20:1(13Z)); Coenzyme A; Cytidine monophosphate; Cytidine triphosphate; Dihydroxyacetone phosphate; Glycerol 3-phosphate; Hydrogen Ion; LPA(18:1(9Z)/0:0); NAD; NADH; Oleoyl-CoA; PA(18:1(9Z)/18:3(6Z,9Z,12Z)); PG(18:1(9Z)/18:3(6Z,9Z,12Z)); PGP(18:1(9Z)/18:3(6Z,9Z,12Z)); Phosphate; Pyrophosphate; Water; gamma-Linolenoyl-CoA

Steps
1. NADH + Dihydroxyacetone phosphate + Hydrogen Ion => NAD + Glycerol 3-phosphate; catalysed by Glycerol-3-phosphate dehydrogenase [NAD(+)], chloroplastic (DHAPRD)
2. Oleoyl-CoA + Glycerol 3-phosphate => Coenzyme A + LPA(18:1(9Z)/0:0); catalysed by glycerol-3-phosphate acyltransferase 1 (GPAT1)
3. LPA(18:1(9Z)/0:0) + gamma-Linolenoyl-CoA => Coenzyme A + PA(18:1(9Z)/18:3(6Z,9Z,12Z)); catalysed by 1-acyl-sn-glycerol-3-phosphate acyltransferase 3 (LPAT3)
4. Transport: PA(18:1(9Z)/18:3(6Z,9Z,12Z)) [Mitochondrial Outer Membrane] => PA(18:1(9Z)/18:3(6Z,9Z,12Z)) [Mitochondrial Inner Membrane]
5. Cytidine triphosphate + PA(18:1(9Z)/18:3(6Z,9Z,12Z)) => CDP-DG(18:1(9Z)/18:3(6Z,9Z,12Z)) + Pyrophosphate; catalysed by Phosphatidate cytidylyltransferase 1 (CDS1); EC 2.7.7.41
6. CDP-DG(18:1(9Z)/18:3(6Z,9Z,12Z)) + Glycerol 3-phosphate => Cytidine monophosphate + PGP(18:1(9Z)/18:3(6Z,9Z,12Z)); catalysed by CDP-diacylglycerol--glycerol-3-phosphate 3-phosphatidyltransferase 1, chloroplastic (PGP1); EC 2.7.8.5
7. Water + PGP(18:1(9Z)/18:3(6Z,9Z,12Z)) => PG(18:1(9Z)/18:3(6Z,9Z,12Z)) + Phosphate; catalysed by Putative dual specificity protein phosphatase DSP8 (AT2G35680)
8. PG(18:1(9Z)/18:3(6Z,9Z,12Z)) + CDP-DG(18:3(6Z,9Z,12Z)/20:1(13Z)) => Cytidine monophosphate + CL(18:1(9Z)/18:3(6Z,9Z,12Z)/18:3(6Z,9Z,12Z)/20:1(13Z)); catalysed by Cardiolipin synthase (CMP-forming), mitochondrial (CLS)

Linked pathways
Glycolysis via Dihydroxyacetone phosphate